One subsystem of 382_genome (pavan-kumar-s/community_modelling), a genome-scale metabolic model of an organism or community that the file does not name: 6 reactions and 8 genes.

reaction | equation | compartment | EC | gene rule | PMID
4-hydroxybenzaldehyde:NAD+ oxidoreductase | H2O + NAD + p-Hydroxybenzaldehyde <-> 2 H+ + NADH + 4-Hydroxybenzoate | cytosol | 1.2.1.28 | NODE_1_16420_17856 or NODE_1_3634426_3632957 or NODE_1_39942_41363 or NODE_1_124088_122718 or NODE_1_1273578_1275023 or NODE_1_2304621_2303086 | -
Benzaldehyde:NAD+ oxidoreductase | H2O + NAD + Benzaldehyde <-> 2 H+ + NADH + Benzoate | cytosol | 1.2.1.29 | NODE_1_3634432_3632990 or NODE_1_39939_41363 or NODE_1_16420_17856 or NODE_1_1273578_1275023 or NODE_1_124088_122718 or NODE_1_2304621_2303086 | -
p-Methylbenzaldehyde:NADP+ oxidoreductase | H2O + NADP + p-Tolualdehyde <-> 2 H+ + NADPH + Toluate | cytosol | 1.2.1.28 | NODE_1_1273578_1275023 or NODE_1_3634426_3632957 or NODE_1_39942_41363 or NODE_1_124088_122718 or NODE_1_2304621_2303086 | -
rxn03934 | H2O + NADP + o-Tolualdehyde <-> 2 H+ + NADPH + o-Toluate | cytosol | 1.2.1.28 | NODE_1_1273578_1275023 or NODE_1_3634426_3632957 or NODE_1_39942_41363 or NODE_1_124088_122718 or NODE_1_2304621_2303086 | -
rxn03935 | H2O + NADP + m-Tolualdehyde <-> 2 H+ + NADPH + m-toluate | cytosol | 1.2.1.28 | NODE_1_1273578_1275023 or NODE_1_3634426_3632957 or NODE_1_39942_41363 or NODE_1_124088_122718 or NODE_1_2304621_2303086 | -
3-hydroxybenzaldehyde:NAD+ oxidoreductase | H2O + NAD + 3-Hydroxybenzaldehyde <-> 2 H+ + NADH + 3-Hydroxybenzoate | cytosol | 1.2.1.28 | NODE_1_16420_17856 or NODE_1_3634426_3632957 or NODE_1_39942_41363 or NODE_1_124088_122718 or NODE_1_1273578_1275023 or NODE_1_2304621_2303086 | -

Subsystem: benzoate biosynthesis II (CoA-independent, non-beta-oxidative)